Flavonoid biosynthesis in Chlorobium chlorochromatii (strain CaD3)
Subsystem of Path2Models BMID000000141417, a genome-scale metabolic model of Chlorobium chlorochromatii (strain CaD3). It holds 3 reactions and 2 genes.
The model assigns no subsystems; reactions are grouped by the KEGG pathway of their KEGG reaction, so a group may be only a fragment of its pathway. Arrows are two-way because the pipeline did not curate directions.

1. leucodelphinidin:NADP+ 4-oxidoreductase (MNXR58674_i), EC 1.1.1.219
   2 H(+) + (+)-dihydromyricetin + NADPH <=> H(+) + (2R,3S,4S)-leucodelphinidin + NADP(+)  (intracellular)
   Genes: MetaCyc_GHBW_246_MONOMER or MetaCyc_GHBW_803_MONOMER

2. leucocyanidin:NADP+ 4-oxidoreductase (MNXR15391_i), EC 1.1.1.219
   H(+) + (2R,3S,4S)-leucocyanidin + NADP(+) <=> 2 H(+) + NADPH + (+)-taxifolin  (intracellular)
   Genes: MetaCyc_GHBW_246_MONOMER or MetaCyc_GHBW_803_MONOMER

3. cis-3,4-leucopelargonidin:NADP+ 4-oxidoreductase (MNXR7099_i), EC 1.1.1.219
   2 H(+) + (+)-dihydrokaempferol + NADPH <=> H(+) + cis-3,4-leucopelargonidin + NADP(+)  (intracellular)
   Genes: MetaCyc_GHBW_246_MONOMER or MetaCyc_GHBW_803_MONOMER

Genes: MetaCyc_GHBW_246_MONOMER, MetaCyc_GHBW_803_MONOMER